AGORA2 Lactococcus garvieae DCC43: Glutathione metabolism
Organism: Lactococcus garvieae DCC43
8 reactions and 10 genes.
Reactions are grouped by the subsystem they have in other AGORA2 strains.

1. Alanyl Aminopeptidase (Cys-Gly), EC 3.4.11.1, 3.4.11.2, 3.4.11.23, 3.4.13.-, 3.4.13.18
   L-cysteinylglycine + Water -> L-cysteine + Glycine  (cytoplasm)
   Genes: C426_RS10020 or WP_003136659.1 or C426_RS06835

2. Gamma-Glutamylcysteine Synthetase, EC 6.3.2.2
   ATP + L-cysteine + L-glutamate -> ADP + gamma-L-Glutamyl-L-cysteine + proton + hydrogenphosphate  (cytoplasm)
   Genes: C426_RS02140

3. Glutathione Synthetase, EC 6.3.2.3
   ATP + gamma-L-Glutamyl-L-cysteine + Glycine -> ADP + Reduced glutathione + proton + hydrogenphosphate  (cytoplasm)
   Genes: C426_RS02140

4. glutathione:NADP+ oxidoreductase (CoA-acylating)
   Coenzyme A + Reduced glutathione + Nicotinamide adenine dinucleotide phosphate <-> CoA-glutathione + Nicotinamide adenine dinucleotide phosphate - reduced  (cytoplasm)
   Genes: WP_003134700.1 or C426_RS02275

5. Glutathione: 15-HPETE oxidoreductase
   15(S)-HPETE(1-) + 2 Reduced glutathione <-> Oxidized glutathione + Water + (15S)-15-Hydroxy-5,8,11-cis-13-trans-eicosatetraenoate  (cytoplasm)
   Genes: WP_003134720.1

6. glutathione disulfide reductase, EC 1.8.1.7
   2 Reduced glutathione + Nicotinamide adenine dinucleotide phosphate <-> Oxidized glutathione + proton + Nicotinamide adenine dinucleotide phosphate - reduced  (cytoplasm)
   Genes: WP_003134617.1

7. Glutathione Peroxidase, EC 1.11.1.9
   2 Reduced glutathione + Hydrogen peroxide -> Oxidized glutathione + 2 Water  (cytoplasm)
   Genes: WP_003134720.1 or WP_003134720.1

8. trypanothione:hydroperoxide oxidoreductase
   N1,N8-Bis(glutathionyl)spermidine + Hydroperoxide <-> Water + ROH + Trypanothione disulfide  (cytoplasm)
   Genes: WP_003135951.1 or WP_003136203.1

Genes: C426_RS10020, WP_003136659.1, C426_RS06835, WP_003134700.1, C426_RS02275, C426_RS02140, WP_003134720.1, WP_003134617.1, WP_003135951.1, WP_003136203.1